# Benzoate degradation - Cellulomonas sp. C5510
KEGG pathway celc00362
Organism: Cellulomonas sp. C5510 (Prokaryotes > Bacteria > Actinomycetota > Cellulomonas)
Derived from the reference map by orthology, which does not show that the pathway is active here.
Class: Metabolism > Xenobiotics biodegradation and metabolism

Reactions:
- Cyclohexane-1-carboxylate => trans-4-Hydroxycyclohexanecarboxylate. Cyclohexane-1-carboxylate + 2 Reduced ferredoxin + Oxygen + 2 H+ <=> trans-4-Hydroxycyclohexanecarboxylate + 2 Oxidized ferredoxin + H2O (R13327, EC 1.14.15.40). Catalysed by 3-phenylpropionate/trans-cinnamate dioxygenase ferredoxin reductase component: K5O09_12480, K5O09_14370.
- Catechol => 2-Hydroxymuconate semialdehyde. Catechol + Oxygen <=> 2-Hydroxymuconate semialdehyde (R00816, EC 1.13.11.2). Catalysed by catechol 2,3-dioxygenase: K5O09_05920.
- Acetoacetyl-CoA => Acetyl-CoA. 2 Acetyl-CoA <=> CoA + Acetoacetyl-CoA (R00238, EC 2.3.1.9). Catalysed by acetyl-CoA C-acetyltransferase: K5O09_15945.
- 3-Sulfocatechol => 2-Hydroxymuconate. 3-Sulfocatechol + Oxygen + H2O <=> 2-Hydroxymuconate + Sulfite (R07795, EC 1.13.11.2). Catalysed by catechol 2,3-dioxygenase: K5O09_05920.
